SRR9275334.asm1 (Gibbons-Lab/2021_microbiome_course_data): Lysine metabolism
Organism: an organism or community that the file does not name
5 reactions and 4 genes.
The model file names no subsystems; reactions are grouped by the subsystem or pathway that their identifiers have in BiGG, VMH, KEGG or MetaCyc, so a group may be only a fragment of its pathway.

1. L-aminoadipate-semialdehyde dehydrogenase (NADH) (AASAD3), EC 1.2.1.31
   L 2 Aminoadipate 6 semialdehyde + H2O + NAD+ => L 2 Aminoadipate + 2 H+ + NADH  (cytosol)
   Rhea 12308, 12309; KEGG R03102; MetaNetX MNXR95158

2. 2 aminoadipate transaminase (AATA), EC 2.6.1.39
   2 Oxoadipate + L-Glutamate <=> L 2 Aminoadipate + 2-Oxoglutarate  (cytosol)
   Genes: k141_27_78 or k141_29_185 or k141_41_15
   Rhea 12601, 12602; KEGG R01939; MetaNetX MNXR95160

3. Glutaryl-CoA synthetase (GLCOAS), EC 6.2.1.6
   ATP + CoA + Glutarate => ADP + Glutaryl-CoA mitochondria + Phosphate  (cytosol)
   Genes: k141_27_59
   Rhea 14169, 14170; KEGG R02402; MetaNetX MNXR100212

4. Glutaryl CoAdihydrolipoamide S succinyltransferase (GLCOASYNT), EC 2.3.1.61
   S-Glutaryldihydrolipoamide + CoA <=> Dihydrolipoamide + Glutaryl-CoA mitochondria  (cytosol)
   MetaNetX MNXR100213

5. Glutaryl-CoA dehydrogenase (citosol) (GLUTCOADHc), EC 1.3.8.6, 1.3.99.7
   FAD + Glutaryl-CoA mitochondria + H+ => Crotonoyl-CoA + CO2 + FADH2  (cytosol)
   Rhea 13389, 13390; KEGG R02487; MetaNetX MNXR100293

Genes: k141_27_78, k141_29_185, k141_41_15, k141_27_59